Cardiolipin Biosynthesis CL(i-12:0/i-18:0/a-13:0/i-12:0) (SMP0053025, PW053933)

Organism: Homo sapiens
Category: Disease

Description:
Cardiolipin (CL) is an important component of the inner mitochondrial membrane where it constitutes about 20% of the total lipid composition. It is essential for the optimal function of numerous enzymes that are involved in mitochondrial energy metabolism. (Wikipedia) Cardiolipin biosynthesis occurs mainly in the mitochondria, but there also exists an alternative synthesis route for CDP-diacylglycerol that takes place in the endoplasmic reticulum. This second route may supplement this pathway. All membrane-localized enzymes are coloured dark green in the image. First, dihydroxyacetone phosphate (or glycerone phosphate) from glycolysis is used by the cytosolic enzyme glycerol-3-phosphate dehydrogenase [NAD(+)] to synthesize sn-glycerol 3-phosphate. Second, the mitochondrial outer membrane enzyme glycerol-3-phosphate acyltransferase esterifies an acyl-group to the sn-1 position of sn-glycerol 3-phosphate to form 1-acyl-sn-glycerol 3-phosphate (lysophosphatidic acid or LPA). Third, the enzyme 1-acyl-sn-glycerol-3-phosphate acyltransferase converts LPA into phosphatidic acid (PA or 1,2-diacyl-sn-glycerol 3-phosphate) by esterifying an acyl-group to the sn-2 position of the glycerol backbone. PA is then transferred to the inner mitochondrial membrane to continue cardiolipin synthesis. Fourth, magnesium-dependent phosphatidate cytidylyltransferase catalyzes the conversion of PA into CDP-diacylglycerol. Fifth, CDP-diacylglycerol--glycerol-3-phosphate 3-phosphatidyltransferase synthesizes phosphatidylglycerophosphate (PGP). Sixth, phosphatidylglycerophosphatase and protein-tyrosine phosphatase dephosphorylates PGP to form phosphatidylglycerol (PG). Last, cardiolipin synthase catalyzes the synthesis of cardiolipin by transferring a phosphatidyl group from a second CDP-diacylglycerol to PG. It requires a divalent metal cation cofactor. Newly synthesized cardiolipins undergo remodeling, a process carried out by the enzyme tafazzin. A mutated tafazzin gene disrupts this post-synthetic remodeling and causes Barth syndrome (BTHS), an X-linked human disease (PMID: 16973164). BTHS patients seem to lack acyl specificity and consequently, many potential cardiolipin species can exist (PMID: 16226238).

Steps:
1. NADH + Dihydroxyacetone phosphate + Hydrogen Ion => NAD + Glycerol 3-phosphate; catalysed by Glycerol-3-phosphate dehydrogenase [NAD(+)], cytoplasmic (GPD1)
2. Isododecanoyl-CoA + Glycerol 3-phosphate => Coenzyme A + LPA(i-12:0/0:0); catalysed by Glycerol-3-phosphate acyltransferase 1, mitochondrial (GPAM)
3. LPA(i-12:0/0:0) + Isooctadecanoyl-CoA => Coenzyme A + PA(i-12:0/i-18:0); catalysed by 1-acyl-sn-glycerol-3-phosphate acyltransferase epsilon (AGPAT5)
4. Cytidine triphosphate + PA(i-12:0/i-18:0) => CDP-DG(i-12:0/i-18:0) + Pyrophosphate; catalysed by Phosphatidate cytidylyltransferase 2 (CDS2); EC 2.7.7.41
5. CDP-DG(i-12:0/i-18:0) + Glycerol 3-phosphate => Cytidine monophosphate + PGP(i-12:0/i-18:0); catalysed by CDP-diacylglycerol--glycerol-3-phosphate 3-phosphatidyltransferase, mitochondrial (PGS1); EC 2.7.8.5
6. Water + PGP(i-12:0/i-18:0) => PG(i-12:0/i-18:0) + Phosphate; catalysed by Phosphatidylglycerophosphatase and protein-tyrosine phosphatase 1 (PTPMT1)
7. CDP-DG(a-13:0/i-12:0) + PG(i-12:0/i-18:0) => Cytidine monophosphate + CL(i-12:0/i-18:0/a-13:0/i-12:0); catalysed by Cardiolipin synthase (CRLS1)

Linked pathways:
Glycolysis via Dihydroxyacetone phosphate

Proteins:
Phosphatidate cytidylyltransferase 2 (CDS2, O95674); Cardiolipin synthase (CRLS1, Q9UJA2); CDP-diacylglycerol--glycerol-3-phosphate 3-phosphatidyltransferase, mitochondrial (PGS1, Q32NB8); Glycerol-3-phosphate acyltransferase 1, mitochondrial (GPAM, Q9HCL2); Glycerol-3-phosphate dehydrogenase [NAD(+)], cytoplasmic (GPD1, P21695); Phosphatidylglycerophosphatase and protein-tyrosine phosphatase 1 (PTPMT1, Q8WUK0); 1-acyl-sn-glycerol-3-phosphate acyltransferase epsilon (AGPAT5, Q9NUQ2)

Metabolites:
CDP-DG(a-13:0/i-12:0); CDP-DG(i-12:0/i-18:0); CL(i-12:0/i-18:0/a-13:0/i-12:0); Coenzyme A; Cytidine monophosphate; Cytidine triphosphate; Dihydroxyacetone phosphate; Glycerol 3-phosphate; Hydrogen Ion; Isododecanoyl-CoA; Isooctadecanoyl-CoA; LPA(i-12:0/0:0); NAD; NADH; PA(i-12:0/i-18:0); PG(i-12:0/i-18:0); PGP(i-12:0/i-18:0); Phosphate; Pyrophosphate; Water

References:
PMID 16678169, PMID 21173190, PMID 22409430, PMID 18238778, PMID 16460752, PMID 24549054, PMID 7772607, PMID 14702039, PMID 17974005